ccme_p (ZOROLOLO/Chroococcidiopsis_GEM): L-valine biosynthesis
Organism: an organism or community that the file does not name
21 reactions and 8 genes.

- 2-Oxoglutarate + L-Leucine ⇌ L-Glutamate + 4MOP in the cytosol. L-Leucine:2-oxoglutarate aminotransferase (EC 2.6.1.42), encoded by NZ_CP083761_1_1308. KEGG R01090; MetaNetX MNXR96229.
- 2-Oxoglutarate + L-Valine ⇌ L-Glutamate + 3-Methyl-2-oxobutanoate in the cytosol. L-Valine:2-oxoglutarate aminotransferase (EC 2.6.1.42), encoded by NZ_CP083761_1_1308. KEGG R01214; MetaNetX MNXR96230.
- 2-Oxoglutarate + L-Isoleucine ⇌ L-Glutamate + 3MOP in the cytosol. L-Isoleucine:2-oxoglutarate aminotransferase (EC 2.6.1.42), encoded by NZ_CP083761_1_1308. KEGG R02199; MetaNetX MNXR96228.
- NADP + (2R)-2,3-dihydroxy-3-methylbutanoate ⇌ H+ + NADPH + (2S)-2-hydroxy-2-methyl-3-oxobutanoate in the cytosol. (R)-2,3-Dihydroxy-3-methylbutanoate:NADP+ oxidoreductase (isomerizing) (EC 1.1.1.86), encoded by NZ_CP083761_1_2782.
- TPP + (2S)-2-hydroxy-2-methyl-3-oxobutanoate ⇌ Pyruvate + 2-Hydroxyethyl-ThPP in the cytosol. (S)-2-Acetolactate pyruvate-lyase (carboxylating) (EC 2.2.1.6), encoded by (NZ_CP083761_1_3151 or NZ_CP083761_1_846) and NZ_CP083761_1_5533.
- H+ + 2 Pyruvate → CO2 + ALCTT in the cytosol. pyruvate:pyruvate acetaldehydetransferase (decarboxylating) (EC 2.2.1.6), encoded by (NZ_CP083761_1_3151 or NZ_CP083761_1_846) and NZ_CP083761_1_5533. KEGG R00006; MetaNetX MNXR106335.
- ALCTT + TPP ⇌ Pyruvate + 2-Hydroxyethyl-ThPP in the cytosol. 2-Acetolactate pyruvate-lyase (carboxylating) (EC 2.2.1.6), encoded by (NZ_CP083761_1_3151 or NZ_CP083761_1_846) and NZ_CP083761_1_5533. KEGG R03050; MetaNetX MNXR107912.
- H+ + Pyruvate + TPP → CO2 + 2-Hydroxyethyl-ThPP in the cytosol. pyruvate:thiamin diphosphate acetaldehydetransferase (decarboxylating) (EC 2.2.1.6), encoded by (NZ_CP083761_1_3151 or NZ_CP083761_1_846) and (NZ_CP083761_1_5533 or NZ_CP083761_1_940) and NZ_CP083761_1_814. KEGG R00014; MetaNetX MNXR102428.
- 2-Hydroxyethyl-ThPP + 2-Oxobutyrate ⇌ TPP + 2-Aceto-2-hydroxybutanoate in the cytosol. (S)-2-Aceto-2-hydroxybutanoate pyruvate-lyase (carboxylating) (EC 2.2.1.6), encoded by (NZ_CP083761_1_3151 or NZ_CP083761_1_846) and NZ_CP083761_1_5533.
- 2-Aceto-2-hydroxybutanoate ⇌ (R)-3-Hydroxy-3-methyl-2-oxopentanoate in the cytosol. (S)-2-Aceto-2-hydroxybutanoate:NADP+ oxidoreductase (isomerizing) (EC 1.1.1.86), encoded by NZ_CP083761_1_2782.
- NADP + 2,3-Dihydroxy-3-methylvalerate ⇌ H+ + NADPH + (R)-3-Hydroxy-3-methyl-2-oxopentanoate in the cytosol. (R)-2,3-Dihydroxy-3-methylpentanoate:NADP+ oxidoreductase (isomerizing) (EC 1.1.1.86), encoded by NZ_CP083761_1_2782.
- H+ + NADPH + 2-Aceto-2-hydroxybutanoate ⇌ NADP + 2,3-Dihydroxy-3-methylvalerate in the cytosol. ketol-acid reductoisomerase (2-Acetolactate) (EC 1.1.1.86), encoded by NZ_CP083761_1_2782.
- 2,3-Dihydroxy-3-methylvalerate → H2O + 3MOP in the cytosol. (R)-2,3-Dihydroxy-3-methylpentanoate hydro-lyase (EC 4.2.1.9), encoded by NZ_CP083761_1_3715.
- 2,3-Dihydroxy-3-methylvalerate → H2O + (R)-2-Oxo-3-methylpentanoate in the cytosol. dihydroxy-acid dehydratase (2,3-dihydroxy-3-methylpentanoate) (EC 4.2.1.9), encoded by NZ_CP083761_1_3715.
- H+ + Pyruvate + 2-Oxobutyrate → CO2 + 2-Aceto-2-hydroxybutanoate in the cytosol. pyruvate:2-oxobutanoate acetaldehydetransferase (decarboxylating) (EC 2.2.1.6), encoded by (NZ_CP083761_1_3151 or NZ_CP083761_1_846) and NZ_CP083761_1_5533.
- H+ + 2 Pyruvate → CO2 + (2S)-2-hydroxy-2-methyl-3-oxobutanoate in the cytosol. pyruvate:pyruvate acetaldehydetransferase (decarboxylating) (EC 2.2.1.6), encoded by (NZ_CP083761_1_3151 or NZ_CP083761_1_846) and NZ_CP083761_1_5533.
- (2S)-2-hydroxy-2-methyl-3-oxobutanoate ⇌ 2-Oxo-3-hydroxyisovalerate in the cytosol. (S)-2-Acetolactate methylmutase (EC 1.1.1.86), encoded by NZ_CP083761_1_2782.
- NADP + 2,3-Dihydroxy-isovalerate ⇌ H+ + NADPH + 2-Oxo-3-hydroxyisovalerate in the cytosol. (R)-2,3-Dihydroxy-3-methylbutanoate:NADP+ oxidoreductase (isomerizing) (EC 1.1.1.86), encoded by NZ_CP083761_1_2782.
- H+ + ALCTT + NADPH → NADP + 2,3-Dihydroxy-isovalerate in the cytosol. 2,3-Dihydroxy-3-methylbutanoate:NADP+ oxidoreductase (isomerizing) (EC 1.1.1.86), encoded by NZ_CP083761_1_2782. KEGG R03051; MetaNetX MNXR107913.
- 2,3-Dihydroxy-isovalerate → H2O + 3-Methyl-2-oxobutanoate in the cytosol. 2,3-Dihydroxy-3-methylbutanoate hydro-lyase (EC 4.2.1.9), encoded by NZ_CP083761_1_3715. KEGG R01209; MetaNetX MNXR106867.
- (2R)-2,3-dihydroxy-3-methylbutanoate → H2O + 3-Methyl-2-oxobutanoate in the cytosol. (R)-2,3-Dihydroxy-3-methylbutanoate hydro-lyase (EC 4.2.1.9), encoded by NZ_CP083761_1_3715.